Cardiolipin Biosynthesis CL(22:5(4Z,7Z,10Z,13Z,16Z)/18:1(9Z)/22:6(4Z,7Z,10Z,13Z,16Z,19Z)/18:1(11Z)) (SMP0080126, PW081142)

Organism: Bos taurus
Category: Metabolite Pathway / Metabolic
Propagated by homology from SMP0029929

Steps
1. NADH + Dihydroxyacetone phosphate + Hydrogen Ion => NAD + Glycerol 3-phosphate; catalysed by Glycerol-3-phosphate dehydrogenase [NAD(+)], cytoplasmic (GPD1)
2. Osbondoyl-CoA + Glycerol 3-phosphate => Coenzyme A + LPA(22:5(4Z,7Z,10Z,13Z,16Z)/0:0); catalysed by Dihydroxyacetone phosphate acyltransferase (GNPAT)
3. Oleoyl-CoA + LPA(22:5(4Z,7Z,10Z,13Z,16Z)/0:0) => Coenzyme A + PA(22:5(4Z,7Z,10Z,13Z,16Z)/18:1(9Z)); catalysed by 1-acyl-sn-glycerol-3-phosphate acyltransferase delta (AGPAT4)
4. Transport: PA(22:5(4Z,7Z,10Z,13Z,16Z)/18:1(9Z)) [Mitochondrial Outer Membrane] => PA(22:5(4Z,7Z,10Z,13Z,16Z)/18:1(9Z)) [Mitochondrial Inner Membrane]
5. PA(22:5(4Z,7Z,10Z,13Z,16Z)/18:1(9Z)) + Cytidine triphosphate => CDP-DG(22:5(4Z,7Z,10Z,13Z,16Z)/18:1(9Z)) + Pyrophosphate; catalysed by Phosphatidate cytidylyltransferase 2 (CDS2); EC 2.7.7.41
6. CDP-DG(22:5(4Z,7Z,10Z,13Z,16Z)/18:1(9Z)) + Glycerol 3-phosphate => Cytidine monophosphate + PGP(22:5(4Z,7Z,10Z,13Z,16Z)/18:1(9Z)); catalysed by CDP-diacylglycerol--glycerol-3-phosphate 3-phosphatidyltransferase, mitochondrial (PGS1); EC 2.7.8.5
7. Water + PGP(22:5(4Z,7Z,10Z,13Z,16Z)/18:1(9Z)) => PG(22:5(4Z,7Z,10Z,13Z,16Z)/18:1(9Z)) + Phosphate; catalysed by Protein tyrosine phosphatase, mitochondrial 1 (PTPMT1)
8. CDP-DG(22:6(4Z,7Z,10Z,13Z,16Z,19Z)/18:1(11Z)) + PG(22:5(4Z,7Z,10Z,13Z,16Z)/18:1(9Z)) => Cytidine monophosphate + CL(22:5(4Z,7Z,10Z,13Z,16Z)/18:1(9Z)/22:6(4Z,7Z,10Z,13Z,16Z,19Z)/18:1(11Z)); catalysed by CRLS1 protein (CRLS1)

Linked pathways
Glycolysis via Dihydroxyacetone phosphate

Proteins
Glycerol-3-phosphate dehydrogenase [NAD(+)], cytoplasmic (GPD1, Q5EA88); Phosphatidate cytidylyltransferase 2 (CDS2, A0JNC1); Dihydroxyacetone phosphate acyltransferase (GNPAT, A4IF87); CDP-diacylglycerol--glycerol-3-phosphate 3-phosphatidyltransferase, mitochondrial (PGS1, Q2KJ28); CRLS1 protein (CRLS1, A5PJS7); Protein tyrosine phosphatase, mitochondrial 1 (PTPMT1, Q2NKZ7); 1-acyl-sn-glycerol-3-phosphate acyltransferase delta (AGPAT4, Q5E9R2)

Metabolites
CDP-DG(22:5(4Z,7Z,10Z,13Z,16Z)/18:1(9Z)); CDP-DG(22:6(4Z,7Z,10Z,13Z,16Z,19Z)/18:1(11Z)); CL(22:5(4Z,7Z,10Z,13Z,16Z)/18:1(9Z)/22:6(4Z,7Z,10Z,13Z,16Z,19Z)/18:1(11Z)); Coenzyme A; Cytidine monophosphate; Cytidine triphosphate; Dihydroxyacetone phosphate; Glycerol 3-phosphate; Hydrogen Ion; LPA(22:5(4Z,7Z,10Z,13Z,16Z)/0:0); NAD; NADH; Oleoyl-CoA; Osbondoyl-CoA; PA(22:5(4Z,7Z,10Z,13Z,16Z)/18:1(9Z)); PG(22:5(4Z,7Z,10Z,13Z,16Z)/18:1(9Z)); PGP(22:5(4Z,7Z,10Z,13Z,16Z)/18:1(9Z)); Phosphate; Pyrophosphate; Water

Description
Cardiolipin (CL) is an important component of the inner mitochondrial membrane where it constitutes about 20% of the total lipid composition. It is essential for the optimal function of numerous enzymes that are involved in mitochondrial energy metabolism. (Wikipedia) Cardiolipin biosynthesis occurs mainly in the mitochondria, but there also exists an alternative synthesis route for CDP-diacylglycerol that takes place in the endoplasmic reticulum. This second route may supplement this pathway. All membrane-localized enzymes are coloured dark green in the image. First, dihydroxyacetone phosphate (or glycerone phosphate) from glycolysis is used by the cytosolic enzyme glycerol-3-phosphate dehydrogenase [NAD(+)] to synthesize sn-glycerol 3-phosphate. Second, the mitochondrial outer membrane enzyme glycerol-3-phosphate acyltransferase esterifies an acyl-group to the sn-1 position of sn-glycerol 3-phosphate to form 1-acyl-sn-glycerol 3-phosphate (lysophosphatidic acid or LPA). Third, the enzyme 1-acyl-sn-glycerol-3-phosphate acyltransferase converts LPA into phosphatidic acid (PA or 1,2-diacyl-sn-glycerol 3-phosphate) by esterifying an acyl-group to the sn-2 position of the glycerol backbone. PA is then transferred to the inner mitochondrial membrane to continue cardiolipin synthesis. Fourth, magnesium-dependent phosphatidate cytidylyltransferase catalyzes the conversion of PA into CDP-diacylglycerol. Fifth, CDP-diacylglycerol--glycerol-3-phosphate 3-phosphatidyltransferase synthesizes phosphatidylglycerophosphate (PGP). Sixth, phosphatidylglycerophosphatase and protein-tyrosine phosphatase dephosphorylates PGP to form phosphatidylglycerol (PG). Last, cardiolipin synthase catalyzes the synthesis of cardiolipin by transferring a phosphatidyl group from a second CDP-diacylglycerol to PG. It requires a divalent metal cation cofactor.

References
PMID 22409430, PMID 16305752, PMID 19393038